Cardiolipin Biosynthesis CL(i-14:0/a-13:0/i-24:0/i-12:0)[rac] (SMP0359113)

Organism: Homo sapiens
Category: Metabolite Pathway / Metabolic

Summary
Cardiolipin (CL) is an important component of the inner mitochondrial membrane where it constitutes about 20% of the total lipid composition. It is essential for the optimal function of numerous enzymes that are involved in mitochondrial energy metabolism (Wikipedia). Cardiolipin biosynthesis occurs mainly in the mitochondria, but there also exists an alternative synthesis route for CDP-diacylglycerol that takes place in the endoplasmic reticulum. This second route may supplement this pathway. All membrane-localized enzymes are coloured dark green in the image. First, dihydroxyacetone phosphate (or glycerone phosphate) from glycolysis is used by the cytosolic enzyme glycerol-3-phosphate dehydrogenase [NAD(+)] to synthesize sn-glycerol 3-phosphate. Second, the mitochondrial outer membrane enzyme glycerol-3-phosphate acyltransferase esterifies an acyl-group to the sn-1 position of sn-glycerol 3-phosphate to form 1-acyl-sn-glycerol 3-phosphate (lysophosphatidic acid or LPA). Third, the enzyme 1-acyl-sn-glycerol-3-phosphate acyltransferase converts LPA into phosphatidic acid (PA or 1,2-diacyl-sn-glycerol 3-phosphate) by esterifying an acyl-group to the sn-2 position of the glycerol backbone. PA is then transferred to the inner mitochondrial membrane to continue cardiolipin synthesis. Fourth, magnesium-dependent phosphatidate cytidylyltransferase catalyzes the conversion of PA into CDP-diacylglycerol. Fifth, CDP-diacylglycerol--glycerol-3-phosphate 3-phosphatidyltransferase synthesizes phosphatidylglycerophosphate (PGP). Sixth, phosphatidylglycerophosphatase and protein-tyrosine phosphatase dephosphorylates PGP to form phosphatidylglycerol (PG). Last, cardiolipin synthase catalyzes the synthesis of cardiolipin by transferring a phosphatidyl group from a second CDP-diacylglycerol to PG. It requires a divalent metal cation cofactor.

Proteins
Glycerol-3-phosphate dehydrogenase [NAD(+)], cytoplasmic (GPD1, P21695); 1-Acyl-sn-glycerol-3-phosphate acyltransferase epsilon (AGPAT5, Q9NUQ2); Phosphatidate cytidylyltransferase 2 (CDS2, O95674); CDP-diacylglycerol--glycerol-3-phosphate 3-phosphatidyltransferase, mitochondrial (PGS1, Q32NB8); Phosphatidylglycerophosphatase and protein-tyrosine phosphatase 1 (PTPMT1, Q8WUK0); Cardiolipin synthase (CRLS1, Q9UJA2); Glycerol-3-phosphate acyltransferase

Genes in the diagram
GPAM

Metabolites
Anteisotridecanoyl-CoA; CDP-DG(i-14:0/a-13:0); CDP-DG(i-24:0/i-12:0); Coenzyme A; Cytidine monophosphate; Cytidine triphosphate; Dihydroxyacetone phosphate; Glycerol 3-phosphate; Hydrogen Ion; Isotetradecanoyl-CoA; LysoPA(i-14:0/0:0); NAD; NADH; PA(i-14:0/a-13:0); PG(16:0/16:0); PGP(i-14:0/a-13:0); Phosphate; Pyrophosphate; Water

Reactions among these elements
1. Dihydroxyacetone phosphate + NADH => Glycerol 3-phosphate + NAD; catalyst: Glycerol-3-phosphate dehydrogenase [NAD(+)], cytoplasmic (GPD1)
2. Isotetradecanoyl-CoA + Glycerol 3-phosphate => Coenzyme A + LysoPA(i-14:0/0:0); catalyst: Glycerol-3-phosphate acyltransferase (GPAM)
3. LysoPA(i-14:0/0:0) + Anteisotridecanoyl-CoA => PA(i-14:0/a-13:0) + Coenzyme A; catalyst: 1-Acyl-sn-glycerol-3-phosphate acyltransferase epsilon (AGPAT5)
4. Cytidine triphosphate + PA(i-14:0/a-13:0) => Pyrophosphate + CDP-DG(i-14:0/a-13:0); catalyst: Phosphatidate cytidylyltransferase 2 (CDS2)
5. CDP-DG(i-14:0/a-13:0) + Glycerol 3-phosphate => PGP(i-14:0/a-13:0) + Cytidine monophosphate; catalyst: CDP-diacylglycerol--glycerol-3-phosphate 3-phosphatidyltransferase, mitochondrial (PGS1)

References
PMID 16678169, PMID 21173190, PMID 22409430, PMID 16460752, PMID 24549054, PMID 7772607, PMID 14702039, PMID 17974005